One subsystem of Lactobacillus casei M36 (Tjmoutinho/Lactobacillus), a genome-scale metabolic model of Lacticaseibacillus casei M36: 6 reactions and 1 gene.
The model file names no subsystems; reactions are grouped by the subsystem or pathway that their identifiers have in BiGG, VMH, KEGG or MetaCyc, so a group may be only a fragment of its pathway.

1. hydroxycinnamoyl-CoA:anthocyanidin 3,5-diglucoside 5-O-glucoside-6'''-O-hydroxycinnamoyltransferase, EC 2.3.1.153
   4-Coumaroyl-CoA + Pelargonin <=> CoA + Pelargonidin 3-O-beta-D-glucoside 5-O-(6-coumaroyl-beta-D-glucoside)  (cytosol)
   Genes: 1051657_._3_._peg_._2781

2. hydroxycinnamoyl-CoA:anthocyanidin 3,5-diglucoside 5-O-glucoside-6'''-O-hydroxycinnamoyltransferase, EC 2.3.1.153
   Caffeoyl-CoA + Cyanin <=> CoA + Cyanidin 3-glucoside 5-caffeoylglucoside  (cytosol)
   Genes: 1051657_._3_._peg_._2781

3. hydroxycinnamoyl-CoA:anthocyanidin 3,5-diglucoside 5-O-glucoside-6'''-O-hydroxycinnamoyltransferase, EC 2.3.1.153
   Caffeoyl-CoA + Delphin <=> CoA + Delphinidin 3-glucoside 5-caffoyl-glucoside  (cytosol)
   Genes: 1051657_._3_._peg_._2781

4. hydroxycinnamoyl-CoA:anthocyanidin 3,5-diglucoside 5-O-glucoside-6'''-O-hydroxycinnamoyltransferase, EC 2.3.1.153
   4-Coumaroyl-CoA + Delphin <=> CoA + Delphinidin 3-O-beta-D-glucoside 5-O-(6-coumaroyl-beta-D-glucoside)  (cytosol)
   Genes: 1051657_._3_._peg_._2781

5. hydroxycinnamoyl-CoA:anthocyanidin 3,5-diglucoside 5-O-glucoside-6'''-O-hydroxycinnamoyltransferase, EC 2.3.1.153
   Caffeoyl-CoA + Pelargonin <=> CoA + Pelargonidin 3-glucoside 5-caffeoylglucoside  (cytosol)
   Genes: 1051657_._3_._peg_._2781

6. hydroxycinnamoyl-CoA:anthocyanidin 3,5-diglucoside 5-O-glucoside-6'''-O-hydroxycinnamoyltransferase, EC 2.3.1.153
   4-Coumaroyl-CoA + Cyanin <=> CoA + Cyanidin 3-O-beta-D-glucoside 5-O-(6-coumaroyl-beta-D-glucoside)  (cytosol)
   Genes: 1051657_._3_._peg_._2781

Subsystem: Anthocyanin biosynthesis